Clostridium_sp_M62 (aitorres2/Analysis-of-Metabolic-Interactions-in-a-Synthetic-Consortium-Including-Butyrogenic-Gut-Microbes): folate transformations I
Organism: an organism or community that the file does not name
6 reactions and 4 genes.

1. 5-Methyltetrahydrofolate:L-homocysteine S-methyltransferase, EC 2.1.1.13
   Homocysteine + 5-Methyltetrahydrofolate -> L-Methionine + Tetrahydrofolate  (cytosol)
   Genes: contig_25_75290_73620
   KEGG R00946; MetaNetX MNXR101481

2. Formate:tetrahydrofolate ligase (ADP-forming), EC 6.3.4.3
   ATP + Formate + Tetrahydrofolate -> Phosphate + ADP + 10-Formyltetrahydrofolate  (cytosol)
   Genes: contig_34_70185_68521
   KEGG R00943; MetaNetX MNXR99672

3. 5,10-Methenyltetrahydrofolate 5-hydrolase(decyclizing), EC 3.5.4.9
   H2O + 5-10-Methenyltetrahydrofolate <-> H+ + 10-Formyltetrahydrofolate  (cytosol)
   Genes: contig_9_170972_170145
   KEGG R01655; MetaNetX MNXR101748

4. 5,10-methylenetetrahydrofolate:NADP+ oxidoreductase, EC 1.5.1.5
   NADP + 5-10-Methylenetetrahydrofolate <-> NADPH + 5-10-Methenyltetrahydrofolate  (cytosol)
   Genes: contig_9_170972_170145
   KEGG R01220; MetaNetX MNXR101749

5. 5-Formyltetrahydrofolate cyclo-ligase (ADP-forming), EC 6.3.3.2
   ATP + 5-Formyltetrahydrofolate -> Phosphate + ADP + 5-10-Methenyltetrahydrofolate  (cytosol)
   Genes: contig_34_71850_70957
   KEGG R02301; MetaNetX MNXR99668

6. 5-methyltetrahydropteroyltri-L-glutamate:L-selenohomocysteine Se-methyltransferase, EC 2.1.1.13
   5-Methyltetrahydropteroyltri-L-glutamate + Selenohomocysteine <-> Tetrahydropteroyltri-L-glutamate + Selenomethionine  (cytosol)
   Genes: contig_25_75290_73620

Genes: contig_34_70185_68521, contig_25_75290_73620, contig_9_170972_170145, contig_34_71850_70957